iCre1355_auto (FarukEfe/McMasterU-iGEM-2025-Modelling): Urea cycle and metabolism of amino groups
Organism: Chlamydomonas reinhardtii
10 reactions and 7 genes.

- Carbamoyl phosphate + L-Ornithine <=> Phosphate + L-Citrulline in the cytosol. ornithine carbamoyltransferase (EC 2.1.3.3), encoded by Cre12.g489700.t1.2.
- ATP + L-Citrulline + L-Aspartate => AMP + Diphosphate + N(omega)-(L-Arginino)succinate + 2 H+ in the cytosol. argininosuccinate synthase (EC 6.3.4.5), encoded by Cre09.g416050.t1.2.
- N(omega)-(L-Arginino)succinate <=> Fumarate + L-Arginine in the cytosol. argininosuccinate lyase (EC 4.3.2.1), encoded by Cre01.g021251.t1.1.
- Carbamoyl phosphate + L-Ornithine <=> Phosphate + L-Citrulline in the chloroplast. ornithine carbamoyltransferase, chloroplast (EC 2.1.3.3), encoded by Cre12.g489700.t1.2.
- Carbamoyl phosphate + L-Ornithine <=> Phosphate + L-Citrulline in the mitochondria. ornithine carbamoyltransferase, mitochondrial (EC 2.1.3.3), encoded by Cre12.g489700.t1.2.
- ATP + L-Glutamate => ADP + L-Glutamate 5-phosphate in the cytosol. glutamate 5-kinase (EC 2.7.2.11), encoded by Cre17.g705850.t1.2.
- S-Adenosyl-L-methionine + H+ => S-Adenosylmethioninamine + CO2 in the cytosol. S-adenosyl-L-methionine carboxy-lyase, encoded by Cre03.g205900.t1.2.
- S-Adenosylmethioninamine + Putrescine => 5-Methylthioadenosine + Spermidine + H+ in the cytosol. S-adenosylmethioninamine:putrescine 3-aminopropyltransferase, encoded by Cre12.g558450.t1.2.
- 5-Methylthioadenosine + H2O => Adenine + 5-Methylthio-D-ribose in the cytosol. methylthioadenosine nucleosidase - adenosylhomocysteine nucleosidase (EC 3.2.2.16, 3.2.2.9), encoded by Cre03.g162550.t1.1.
- S-Adenosylmethioninamine + Putrescine => 5-Methylthioadenosine + Spermidine + H+ in the mitochondria. S-adenosylmethioninamine:putrescine 3-aminopropyltransferase, mitochondria (EC 2.5.1.16), encoded by Cre12.g558450.t1.2.